One subsystem of SRR9220057.asm1 (Gibbons-Lab/2021_microbiome_course_data), a genome-scale metabolic model of an organism or community that the file does not name: 8 reactions and 2 genes.
The model file names no subsystems; reactions are grouped by the subsystem or pathway that their identifiers have in BiGG, VMH, KEGG or MetaCyc, so a group may be only a fragment of its pathway.

1. NADH hydratase
   H2O + Nicotinamide adenine dinucleotide - reduced -> (R)-NADHX  (cytosol)
   Genes: k141_376_87 (can also be spontaneous)

2. NADHX epimerase
   Adenosine 5'-(3-{5-[(2S)-5-carbamoyl-2-hydroxy-3,4-dihydropyridin-1-yl]-5-deoxy-?-D-ribofuranosyl} dihydrogen diphosphate) <-> (R)-NADHX  (cytosol)
   Genes: k141_112_5

3. NADH hydratase
   H2O + Nicotinamide adenine dinucleotide - reduced -> Adenosine 5'-(3-{5-[(2S)-5-carbamoyl-2-hydroxy-3,4-dihydropyridin-1-yl]-5-deoxy-?-D-ribofuranosyl} dihydrogen diphosphate)  (cytosol)
   Genes: k141_376_87 (can also be spontaneous)

4. NADHX dehydratase
   ADP + Adenosine 5'-(3-{5-[(2S)-5-carbamoyl-2-hydroxy-3,4-dihydropyridin-1-yl]-5-deoxy-?-D-ribofuranosyl} dihydrogen diphosphate) -> AMP + H+ + Nicotinamide adenine dinucleotide - reduced + Phosphate  (cytosol)
   Genes: k141_112_5

5. NADPH hydratase
   H2O + Nicotinamide adenine dinucleotide phosphate - reduced -> (R)-NADPHX  (cytosol)
   Genes: k141_376_87 (can also be spontaneous)

6. NADPHX epimerase
   (R)-NADPHX <-> (S)-NADPHX  (cytosol)
   Genes: k141_112_5

7. NADPHX dehydratase
   ADP + (S)-NADPHX -> AMP + H+ + Nicotinamide adenine dinucleotide phosphate - reduced + Phosphate  (cytosol)
   Genes: k141_112_5

8. NADPH hydratase
   H2O + Nicotinamide adenine dinucleotide phosphate - reduced -> (S)-NADPHX  (cytosol)
   Genes: k141_376_87 (can also be spontaneous)

Subsystem: Metabolite Repair